consensus_com (YunliEricHsieh/IMIC): Reactions with no subsystem (part 33 of 162)
Organism: an organism or community that the file does not name
46886 reactions and 11786 genes.

7411. MNXR124092_c10
   H2O + MNXM3 + MNXM13 + MNXM117 → 2 MNXM1 + MNXM40333 + MNXM9 + MNXM1122  (cytosol_10)
   Genes: HLX51_00100 and HLX51_04185 or HLX51_10625 or HLX51_11205

7412. MNXR95786_c10
   3 MNXM1 + H2O + MNXM1122 → 2 MNXM13 + 2 MNXM729302  (cytosol_10)
   Genes: HLX51_13355

7413. rxn90070_c10
   MNXM1 + MNXM13 + 2 MNXM169 → MNXM39 + 2 MNXM178  (cytosol_10)
   Genes: HLX51_08185

7414. MNXR189106_c10
   MNXM727276 + MNXM20 + 2 MNXM178 → MNXM1 + MNXM13 + MNXM1104774 + 2 MNXM169  (cytosol_10)
   Genes: HLX51_05560

7415. MNXR190460_c10
   MNXM1104774 + MNXM716 → MNXM1105939 + MNXM25  (cytosol_10)
   Genes: HLX51_11935 and HLX51_11940

7416. MNXR190462_c10
   MNXM727276 + MNXM1105939 → MNXM1104774 + MNXM1104266  (cytosol_10)
   Genes: HLX51_11945 or HLX51_14870

7417. MNXR190103_c10
   MNXM1104266 + MNXM1092836 → MNXM727276 + MNXM1104695  (cytosol_10)
   Genes: HLX51_14870

7418. MNXR188800_c10
   MNXM1 + MNXM738702 + MNXM1104695 → MNXM5 + MNXM4926  (cytosol_10)
   Genes: HLX51_01045 or HLX51_03990

7419. MNXR128125_c10
   MNXM4926 → H2O + MNXM1104661  (cytosol_10)
   Genes: HLX51_08375

7420. MNXR153439_c10_r
   H2O + MNXM1104661 → MNXM1104711  (cytosol_10)
   Genes: HLX51_04005 or HLX51_05975 or HLX51_06330 or HLX51_08190

7421. MNXR153439_c10
   MNXM1104711 → H2O + MNXM1104661  (cytosol_10)
   Genes: HLX51_04005 or HLX51_05975 or HLX51_06330 or HLX51_08190

7422. MNXR128125_c10_r
   H2O + MNXM1104661 → MNXM4926  (cytosol_10)
   Genes: HLX51_08375

7423. MNXR162544_c10
   H2O + MNXM4926 → MNXM1 + MNXM727276 + MNXM1092442  (cytosol_10)

7424. MNXR154383_c10
   MNXM3 + MNXM727276 + MNXM1092442 → MNXM11 + MNXM728294 + MNXM4926  (cytosol_10)
   Genes: HLX51_09190

7425. MNXR145213_c10_r
   MNXM1 + MNXM11 + MNXM728294 + MNXM741222 → MNXM3 + MNXM1107769 + MNXM90878  (cytosol_10)
   Genes: HLX51_14645

7426. MNXR191119_c10
   MNXM1107769 → MNXM729302 + MNXM1108291  (cytosol_10)

7427. MNXR192047_c10
   H2O + MNXM1108291 → MNXM741299  (cytosol_10)

7428. MNXR145318_c10
   H2O + MNXM741299 → MNXM496  (cytosol_10)
   Genes: HLX51_07655

7429. MNXR99593_c10
   H2O + MNXM496 → MNXM741173 + MNXM1231  (cytosol_10)
   Genes: HLX51_08930

7430. MNXR99615_c10
   H2O + MNXM1231 → MNXM729302 + MNXM39  (cytosol_10)
   Genes: HLX51_03305 or HLX51_06780 or HLX51_13355

7431. MNXR99475_c10
   MNXM8 + MNXM39 → MNXM13 + MNXM10  (cytosol_10)
   Genes: HLX51_12150 or (HLX51_08180 and HLX51_08185)

7432. MNXR99898_c10
   MNXM1 + MNXM10 + MNXM1280 → MNXM9 + MNXM8 + MNXM1093051  (cytosol_10)
   Genes: HLX51_12330

7433. MNXR153703_c10
   MNXM1093051 → MNXM1 + H2O + MNXM1105060  (cytosol_10)
   Genes: none (spontaneous)

7434. MNXR102302_c10
   2 MNXM1 + MNXM738702 + MNXM1105060 → MNXM114 + MNXM5  (cytosol_10)
   Genes: HLX51_06555

7435. MNXR106886_c10
   MNXM114 → MNXM1 + MNXM162989  (cytosol_10)

7436. MNXR155467_c10
   MNXM1105936 + MNXM162989 → MNXM957 + MNXM1105762  (cytosol_10)
   Genes: HLX51_09450

7437. MNXR157283_c10
   MNXM1105762 + MNXM12236 → MNXM1105936 + MNXM12233  (cytosol_10)
   Genes: HLX51_03335

7438. MNXR155465_c10
   H2O + MNXM1105936 + MNXM1275 → MNXM1105762 + MNXM729302 + MNXM276  (cytosol_10)
   Genes: HLX51_09450

7439. MNXR99543_c10
   MNXM1105762 + 2 MNXM730707 → 2 MNXM1 + MNXM1105936 + 2 MNXM726711 + 2 MNXM883  (cytosol_10)

7440. MNXR155466_c10
   H2O + MNXM1105936 + MNXM1148 → MNXM1714 + MNXM1105762 + MNXM729302  (cytosol_10)
   Genes: HLX51_09450

7441. MNXR192659_c10
   MNXM1105762 + MNXM737340 → MNXM25 + MNXM1105936  (cytosol_10)
   Genes: HLX51_03830 and HLX51_03835 and HLX51_03840 and HLX51_03845

7442. MNXR155468_c10
   H2O + MNXM1105936 + MNXM694 → MNXM1105762 + MNXM729302 + MNXM392  (cytosol_10)
   Genes: HLX51_09450

7443. MNXR101753_c10
   MNXM1 + MNXM1105762 + MNXM1102150 → MNXM1105936 + MNXM1104393  (cytosol_10)

7444. MNXR145582_c10
   MNXM123 + MNXM1104393 → MNXM1103936 + MNXM738804  (cytosol_10)

7445. MNXR191099_c10
   MNXM3 + MNXM1103936 + MNXM39 → MNXM40333 + MNXM9 + MNXM1102376  (cytosol_10)
   Genes: HLX51_11575

7446. MNXR190625_c10
   MNXM1103365 + MNXM1102376 → MNXM1103936 + MNXM1104518  (cytosol_10)
   Genes: HLX51_03115

7447. MNXR144964_c10
   MNXM1103936 + MNXM740461 → MNXM729302 + MNXM1102150 + MNXM731214  (cytosol_10)
   Genes: HLX51_04695 or (HLX51_04695 and HLX51_04700)

7448. MNXR188445_c10
   H2O + MNXM732866 + MNXM1102150 → MNXM1103936 + MNXM959  (cytosol_10)
   Genes: HLX51_10815

7449. MNXR157527_c10
   MNXM1103936 + MNXM1093006 → MNXM729302 + MNXM1102150 + MNXM1093007  (cytosol_10)
   Genes: HLX51_04695 and HLX51_04700

7450. MNXR157528_c10
   MNXM8 + MNXM1093007 → MNXM1 + MNXM10 + MNXM1093008  (cytosol_10)
   Genes: HLX51_04700

7451. MNXR157526_c10
   MNXM1 + MNXM29 + MNXM1093008 → MNXM13 + MNXM1093006  (cytosol_10)
   Genes: HLX51_04700

7452. MNXR152935_c10_r
   MNXM13 + MNXM735018 → MNXM1 + MNXM1024 + MNXM20  (cytosol_10)
   Genes: HLX51_05560

7453. MNXR152647_c10
   MNXM1024 + MNXM732866 → MNXM13 + MNXM740144  (cytosol_10)
   Genes: HLX51_09080 and HLX51_09085

7454. MNXR108106_c10_r
   MNXM13 + MNXM479 → MNXM1 + MNXM153  (cytosol_10)
   Genes: HLX51_10235

7455. MNXR108106_c10
   MNXM1 + MNXM153 → MNXM13 + MNXM479  (cytosol_10)
   Genes: HLX51_10235

7456. MNXR190384_c10_r
   MNXM1 + MNXM13 + MNXM1104270 → MNXM1104451  (cytosol_10)
   Genes: HLX51_03995

7457. MNXR190384_c10
   MNXM1104451 → MNXM1 + MNXM13 + MNXM1104270  (cytosol_10)
   Genes: HLX51_03995

7458. MNXR192395_c10
   MNXM1105762 + MNXM1104270 → MNXM1 + MNXM1104300 + MNXM1105937  (cytosol_10)
   Genes: HLX51_11200 or HLX51_11335

7459. MNXR150454_c10
   4 MNXM1 + MNXM3 + MNXM1104300 + MNXM60 → MNXM40333 + MNXM9 + MNXM1104259  (cytosol_10)
   Genes: HLX51_04165 or HLX51_11210

7460. MNXR159747_c10
   MNXM40333 + MNXM1093418 → MNXM1 + MNXM728294 + MNXM9 + MNXM10  (cytosol_10)
   Genes: HLX51_09855

7461. MNXR100289_c10
   MNXM1 + MNXM10 + MNXM20 + MNXM37 → MNXM8 + 2 MNXM741173  (cytosol_10)
   Genes: HLX51_07025 or HLX51_08090

7462. MNXR190531_c10
   MNXM1104266 + MNXM741173 → MNXM1 + MNXM727276 + MNXM730  (cytosol_10)
   Genes: HLX51_09785

7463. MNXR154592_c10
   MNXM1 + MNXM1103847 + 0.5 MNXM735438 → H2O + MNXM13 + MNXM1467  (cytosol_10)

7464. MNXR110693_c10_r
   MNXM13 + MNXM75 → MNXM1 + MNXM244  (cytosol_10)

7465. MNXR95788_c10
   MNXM1 + MNXM738702 + MNXM310 → MNXM5 + MNXM1744  (cytosol_10)
   Genes: HLX51_02945 or HLX51_09275 or HLX51_13240 or HLX51_14565

7466. MNXR95789_c10
   MNXM1 + MNXM738702 + MNXM1744 → MNXM5 + MNXM1255  (cytosol_10)

7467. MNXR116013_c10
   MNXM5 + MNXM1255 → MNXM1 + MNXM738702 + MNXM732880  (cytosol_10)
   Genes: HLX51_02945 or HLX51_06035

7468. MNXR137141_c10
   MNXM1 + H2O + MNXM8868 → MNXM1105732 + MNXM738804  (cytosol_10)

7469. MNXR95698_c10
   MNXM1105732 + MNXM20 → MNXM23 + MNXM741173  (cytosol_10)
   Genes: HLX51_04770 or HLX51_07260

7470. MNXR125801_c10
   MNXM23 + MNXM361 → MNXM1 + 2 H2O + MNXM807  (cytosol_10)
   Genes: HLX51_11060 or HLX51_13750

7471. MNXR95898_c10
   MNXM1 + MNXM738702 + MNXM1532 → MNXM5 + MNXM1178  (cytosol_10)
   Genes: HLX51_09255 or HLX51_10850

7472. MNXR96145_c10
   H2O + MNXM1178 → MNXM9 + MNXM737103  (cytosol_10)

7473. MNXR192628_c10
   MNXM1102294 + MNXM737103 → 2 H2O + MNXM9 + MNXM1107754  (cytosol_10)
   Genes: HLX51_10835

7474. MNXR192029_c10
   2 MNXM1107754 → MNXM270 + MNXM737103  (cytosol_10)
   Genes: HLX51_10845

7475. MNXR192610_c10
   MNXM3 + MNXM270 → MNXM1 + MNXM40333 + MNXM1105928  (cytosol_10)
   Genes: HLX51_11025

7476. MNXR192625_c10
   MNXM1 + MNXM1105928 + MNXM726677 → MNXM1107623 + MNXM764  (cytosol_10)
   Genes: HLX51_13630

7477. MNXR192422_c10
   MNXM735438 + MNXM1107623 + MNXM1485 → MNXM1 + H2O + MNXM1105927 + MNXM726339 + MNXM736417  (cytosol_10)
   Genes: HLX51_12890

7478. MNXR192654_c10
   MNXM1 + MNXM738702 + MNXM1105927 → MNXM5 + MNXM1107623  (cytosol_10)
   Genes: HLX51_05060

7479. MNXR192424_c10
   MNXM735438 + MNXM7343 + MNXM1107623 → MNXM1 + H2O + MNXM75 + MNXM1105927 + MNXM726339  (cytosol_10)
   Genes: HLX51_12890

7480. MNXR99608_c10
   MNXM1 + MNXM738702 + MNXM1105927 → MNXM5 + MNXM162674  (cytosol_10)

7481. MNXR99486_c10
   MNXM735438 + MNXM7343 + MNXM162674 → MNXM1 + H2O + MNXM75 + MNXM1105927 + MNXM726339  (cytosol_10)
   Genes: HLX51_12890

7482. MNXR153008_c10
   MNXM1 + MNXM738702 + MNXM734859 → MNXM5 + MNXM740330  (cytosol_10)
   Genes: HLX51_02945

7483. MNXR95754_c10
   H2O + MNXM5 + MNXM821 → 2 MNXM1 + MNXM738702 + MNXM1094052  (cytosol_10)
   Genes: HLX51_08970

7484. MNXR190519_c10
   MNXM3 + MNXM727276 + MNXM1094052 → MNXM11 + MNXM728294 + MNXM1106156  (cytosol_10)
   Genes: HLX51_04000 or HLX51_04195 or HLX51_06415 or HLX51_11925

7485. MNXR189719_c10
   H2O + MNXM1106156 + MNXM46 → MNXM1 + MNXM727276 + MNXM741276  (cytosol_10)
   Genes: HLX51_02560

7486. MNXR153007_c10
   MNXM1 + MNXM738702 + MNXM734859 → MNXM5 + MNXM732880  (cytosol_10)
   Genes: HLX51_02945

7487. MNXR96121_c10
   MNXM5 + MNXM2125 → MNXM1 + MNXM738702 + MNXM114087  (cytosol_10)
   Genes: HLX51_12260

7488. MNXR96121_c10_r
   MNXM1 + MNXM738702 + MNXM114087 → MNXM5 + MNXM2125  (cytosol_10)
   Genes: HLX51_12260

7489. MNXR104834_c10
   MNXM2125 → MNXM75 + MNXM29  (cytosol_10)
   Genes: HLX51_08125

7490. MNXR144960_c10
   MNXM1 + MNXM29 + MNXM741247 → MNXM13 + MNXM740461  (cytosol_10)
   Genes: HLX51_04690 or HLX51_04695 or HLX51_10895

7491. MNXR186732_c10_r
   MNXM1 + MNXM13 + 2 MNXM169 + MNXM726268 → H2O + 2 MNXM178 + MNXM726624  (cytosol_10)
   Genes: HLX51_09745

7492. rxn90001_c10
   2 MNXM10 + MNXM1104270 + 2 MNXM178 → 2 MNXM8 + MNXM1104300 + 2 MNXM169  (cytosol_10)
   Genes: HLX51_11200 or HLX51_11335

7493. MNXR99642_c10
   MNXM1 + MNXM5 + MNXM169 → MNXM738702 + MNXM178  (cytosol_10)
   Genes: HLX51_06745 or HLX51_12840

7494. MNXR186732_c10
   H2O + 2 MNXM178 + MNXM726624 → MNXM1 + MNXM13 + 2 MNXM169 + MNXM726268  (cytosol_10)
   Genes: HLX51_09745

7495. MNXR187624_c10_r
   MNXM13 + MNXM740696 + MNXM725936 → MNXM731940 + MNXM728993  (cytosol_10)
   Genes: HLX51_12925 or HLX51_13985

7496. MNXR187624_c10
   MNXM731940 + MNXM728993 → MNXM13 + MNXM740696 + MNXM725936  (cytosol_10)
   Genes: HLX51_12925 or HLX51_13985

7497. MNXR150752_c10
   MNXM1 + MNXM738702 + MNXM725936 → MNXM5 + MNXM741742  (cytosol_10)
   Genes: HLX51_01045

7498. MNXR96238_c10
   H2O + MNXM5 + MNXM457 → 2 MNXM1 + MNXM738702 + MNXM289  (cytosol_10)
   Genes: HLX51_05120

7499. MNXR96077_c10
   MNXM1 + MNXM1108206 → MNXM13 + MNXM144  (cytosol_10)
   Genes: HLX51_05350

7500. MNXR102345_c10
   MNXM3 + MNXM144 + MNXM593 → MNXM1 + MNXM11 + MNXM728294 + MNXM734864  (cytosol_10)
   Genes: HLX51_03510

7501. MNXR145432_c10_r
   MNXM1 + MNXM11 + MNXM728294 + MNXM739507 → MNXM3 + MNXM1106761 + MNXM90880  (cytosol_10)
   Genes: HLX51_00150 and HLX51_12265

7502. MNXR192686_c10
   MNXM20 + MNXM1106761 → MNXM741173 + MNXM404  (cytosol_10)
   Genes: HLX51_10360

7503. MNXR188585_c10
   MNXM727276 + MNXM8 + MNXM404 → MNXM13 + MNXM10 + MNXM1104535  (cytosol_10)
   Genes: HLX51_09085 or HLX51_10890 and HLX51_10895

7504. MNXR106492_c10
   MNXM1 + MNXM10 + MNXM729302 + MNXM69 → H2O + MNXM8 + MNXM29  (cytosol_10)
   Genes: HLX51_07925

7505. MNXR188141_c10
   MNXM8 + MNXM1103936 + MNXM29 → MNXM13 + MNXM10 + MNXM729302 + MNXM1102150  (cytosol_10)
   Genes: HLX51_04690 or HLX51_04700 or (HLX51_04695 and HLX51_10895)

7506. MNXR145158_c10
   MNXM1 + MNXM10 + MNXM1103802 → MNXM8 + MNXM726352  (cytosol_10)
   Genes: HLX51_08195

7507. MNXR147975_c10
   MNXM726352 → H2O + MNXM1104270  (cytosol_10)
   Genes: HLX51_08190

7508. MNXR147975_c10_r
   H2O + MNXM1104270 → MNXM726352  (cytosol_10)
   Genes: HLX51_08190

7509. MNXR145158_c10_r
   MNXM8 + MNXM726352 → MNXM1 + MNXM10 + MNXM1103802  (cytosol_10)
   Genes: HLX51_08195

7510. MNXR100735_c10
   MNXM1 + MNXM10 + MNXM361 → MNXM8 + MNXM353  (cytosol_10)
   Genes: HLX51_05660

7511. MNXR145260_c10
   MNXM1104266 + MNXM353 → MNXM727276 + MNXM739518  (cytosol_10)
   Genes: HLX51_04070 or HLX51_07395

7512. MNXR190484_c10
   MNXM3 + MNXM727276 + MNXM729595 → MNXM11 + MNXM728294 + MNXM1103802  (cytosol_10)
   Genes: HLX51_04195 or HLX51_13780

7513. MNXR145223_c10
   H2O + MNXM1104266 + MNXM1103802 → MNXM1 + MNXM727276 + MNXM1104235  (cytosol_10)
   Genes: HLX51_03430

7514. MNXR145225_c10
   MNXM1104235 → MNXM1104266 + MNXM729595  (cytosol_10)
   Genes: HLX51_06330 or HLX51_08190

7515. MNXR95202_c10
   MNXM1104266 + MNXM164739 → MNXM727276 + MNXM1103776  (cytosol_10)

7516. MNXR188802_c10
   MNXM1 + MNXM738702 + MNXM1103776 → MNXM5 + MNXM162724  (cytosol_10)
   Genes: HLX51_01045 or HLX51_03990

7517. MNXR162537_c10
   MNXM162724 → H2O + MNXM1104173  (cytosol_10)
   Genes: HLX51_08375

7518. MNXR96940_c10_r
   MNXM1104173 → MNXM2290  (cytosol_10)
   Genes: HLX51_05975 or HLX51_06330 or HLX51_08190

7519. MNXR96940_c10
   MNXM2290 → MNXM1104173  (cytosol_10)
   Genes: HLX51_05975 or HLX51_06330 or HLX51_08190

7520. MNXR105373_c10_r
   H2O + MNXM1104173 → MNXM1104726  (cytosol_10)
   Genes: HLX51_04005 or HLX51_05975 or HLX51_06330 or HLX51_08190

7521. MNXR105373_c10
   MNXM1104726 → H2O + MNXM1104173  (cytosol_10)
   Genes: HLX51_04005 or HLX51_05975 or HLX51_06330 or HLX51_08190

7522. MNXR162537_c10_r
   H2O + MNXM1104173 → MNXM162724  (cytosol_10)
   Genes: HLX51_08375

7523. MNXR162547_c10
   H2O + MNXM162724 → MNXM1 + MNXM727276 + MNXM1092471  (cytosol_10)

7524. MNXR154386_c10
   MNXM3 + MNXM727276 + MNXM1092471 → MNXM11 + MNXM728294 + MNXM162724  (cytosol_10)
   Genes: HLX51_09190

7525. MNXR145600_c10_r
   MNXM1 + MNXM11 + MNXM728294 + MNXM741324 → MNXM3 + MNXM738804 + MNXM90882  (cytosol_10)
   Genes: HLX51_10350

7526. MNXR94760_c10
   MNXM34810 + MNXM3 + MNXM108 → MNXM11 + MNXM728294 + MNXM32178  (cytosol_10)
   Genes: HLX51_08915

7527. MNXR146001_c10_r
   MNXM1 + MNXM11 + MNXM728294 + MNXM741197 → MNXM3 + MNXM741664 + MNXM90753  (cytosol_10)
   Genes: HLX51_11225 and HLX51_11230

7528. MNXR94761_c10
   MNXM3448 + MNXM3 + MNXM1107900 → MNXM11 + MNXM728294 + MNXM739592  (cytosol_10)
   Genes: HLX51_08915

7529. MNXR146137_c10_r
   2 MNXM1 + MNXM11 + MNXM728294 + MNXM732984 → MNXM114 + MNXM3 + MNXM90667  (cytosol_10)
   Genes: HLX51_10975

7530. MNXR146137_c10
   MNXM114 + MNXM3 + MNXM90667 → 2 MNXM1 + MNXM11 + MNXM728294 + MNXM732984  (cytosol_10)
   Genes: HLX51_10975

7531. MNXR146418_c10_r
   2 MNXM1 + MNXM11 + MNXM728294 + MNXM741353 → MNXM3 + MNXM737787 + MNXM91028  (cytosol_10)
   Genes: HLX51_02735

7532. MNXR152595_c10
   MNXM34811 + MNXM3 + MNXM236 → MNXM11 + MNXM728294 + MNXM733922  (cytosol_10)
   Genes: HLX51_08915

7533. MNXR146548_c10_r
   2 MNXM1 + MNXM11 + MNXM728294 + MNXM741236 → MNXM3 + MNXM142 + MNXM90883  (cytosol_10)
   Genes: HLX51_15005

7534. MNXR101251_c10
   MNXM3 + MNXM142 → MNXM1 + MNXM40333 + MNXM1492  (cytosol_10)
   Genes: HLX51_02160 or HLX51_10880

7535. MNXR103332_c10
   H2O + MNXM1492 → MNXM9 + MNXM142  (cytosol_10)
   Genes: HLX51_04145

7536. MNXR104833_c10
   MNXM142 → MNXM75 + MNXM29  (cytosol_10)
   Genes: HLX51_08125

7537. MNXR188698_c10
   MNXM3 + MNXM29 + MNXM1104549 → MNXM1 + MNXM40333 + MNXM9 + MNXM1104522  (cytosol_10)
   Genes: HLX51_06365

7538. MNXR165700_c10
   MNXM1102376 + MNXM1104522 → MNXM1 + MNXM1103936 + MNXM1094915  (cytosol_10)
   Genes: HLX51_03120

7539. MNXR166698_c10
   2 MNXM1 + MNXM1103936 + MNXM1094915 → H2O + MNXM511 + MNXM1104522  (cytosol_10)
   Genes: HLX51_03120

7540. MNXR166698_c10_r
   H2O + MNXM511 + MNXM1104522 → 2 MNXM1 + MNXM1103936 + MNXM1094915  (cytosol_10)
   Genes: HLX51_03120

7541. MNXR165854_c10
   H2O + MNXM3 + MNXM37 + MNXM1094915 → MNXM1 + MNXM40333 + MNXM9 + MNXM741173 + MNXM1094916  (cytosol_10)
   Genes: HLX51_12820 and HLX51_12825 and HLX51_12815

7542. MNXR108734_c10
   MNXM3 + MNXM1094916 → MNXM1 + MNXM40333 + MNXM9 + MNXM1105983  (cytosol_10)
   Genes: HLX51_06335

7543. MNXR111053_c10
   MNXM3 + MNXM60 + MNXM1105983 → MNXM1 + MNXM40333 + MNXM9 + MNXM728322  (cytosol_10)
   Genes: HLX51_04480

7544. MNXR147724_c10
   MNXM1 + MNXM20 + MNXM1108289 → MNXM741173 + MNXM2484  (cytosol_10)
   Genes: HLX51_05375

7545. MNXR95434_c10
   MNXM741173 + MNXM1872 → MNXM20 + MNXM164994  (cytosol_10)
   Genes: HLX51_11280

7546. MNXR95477_c10
   H2O + MNXM164994 → MNXM26 + MNXM644  (cytosol_10)
   Genes: HLX51_03820

7547. MNXR95269_c10
   MNXM3 + MNXM26 → MNXM40333 + MNXM280  (cytosol_10)
   Genes: HLX51_07720

7548. MNXR95269_c10_r
   MNXM40333 + MNXM280 → MNXM3 + MNXM26  (cytosol_10)
   Genes: HLX51_07720

7549. MNXR190571_c10
   MNXM3 + MNXM727276 + MNXM26 → MNXM11 + MNXM728294 + MNXM1104266  (cytosol_10)
   Genes: HLX51_04195 or HLX51_06415

7550. MNXR190515_c10
   MNXM3 + MNXM1104266 + MNXM60 → MNXM1 + MNXM40333 + MNXM9 + MNXM1106093  (cytosol_10)
   Genes: HLX51_04185 or HLX51_11205

7551. MNXR191045_c10
   3 MNXM1 + 2 MNXM738702 + MNXM1106093 + MNXM750 → H2O + 2 MNXM5 + MNXM727276 + MNXM13 + MNXM1043  (cytosol_10)

7552. MNXR191049_c10
   3 MNXM1 + 2 MNXM738702 + MNXM1106093 + MNXM1043 → H2O + 2 MNXM5 + MNXM402 + MNXM727276 + MNXM13  (cytosol_10)

7553. MNXR95146_c10
   MNXM3 + MNXM402 + MNXM740692 → MNXM11 + MNXM728294 + MNXM726234  (cytosol_10)
   Genes: HLX51_08915 or HLX51_13980

7554. MNXR146738_c10_r
   MNXM1 + MNXM11 + MNXM728294 + MNXM741267 → MNXM3 + MNXM199 + MNXM90885  (cytosol_10)
   Genes: HLX51_12255

7555. MNXR96230_c10
   MNXM20 + MNXM199 → MNXM741173 + MNXM732866  (cytosol_10)
   Genes: HLX51_10360 or HLX51_11205

7556. MNXR188277_c10
   H2O + MNXM1104266 + MNXM732866 → MNXM1 + MNXM727276 + MNXM730929  (cytosol_10)
   Genes: HLX51_00235

7557. MNXR153050_c10
   2 MNXM1 + MNXM741334 + MNXM1137656 → H2O + MNXM729076 + MNXM739275  (cytosol_10)

7558. MNXR146526_c10
   MNXM1 + MNXM738702 + MNXM729076 → MNXM5 + MNXM741334  (cytosol_10)
   Genes: HLX51_06875 or HLX51_11500 or HLX51_11605 or HLX51_11610

7559. MNXR97797_c10
   MNXM5 + MNXM694 → MNXM1 + MNXM738702 + MNXM2124  (cytosol_10)
   Genes: HLX51_12260

7560. MNXR190722_c10
   MNXM1 + H2O + MNXM3 → MNXM729302 + MNXM1103428  (cytosol_10)
   Genes: none (spontaneous)

7561. MNXR189684_c10
   H2O + MNXM1103428 → MNXM1 + MNXM9 + MNXM1104559  (cytosol_10)
   Genes: HLX51_05535

7562. MNXR189751_c10
   MNXM3 + MNXM1104559 → MNXM40333 + MNXM1103428  (cytosol_10)
   Genes: HLX51_12280

7563. MNXR188549_c10
   H2O + MNXM1103428 → MNXM1 + MNXM11 + MNXM1101868  (cytosol_10)
   Genes: HLX51_03795 or HLX51_08770

7564. MNXR188247_c10
   H2O + MNXM1101868 → MNXM1104518  (cytosol_10)
   Genes: HLX51_03115

7565. MNXR190625_c10_r
   MNXM1103936 + MNXM1104518 → MNXM1103365 + MNXM1102376  (cytosol_10)
   Genes: HLX51_03115

7566. MNXR191095_c10
   H2O + MNXM1102376 → MNXM1 + MNXM1103936 + MNXM39  (cytosol_10)
   Genes: HLX51_10135

7567. MNXR188117_c10
   MNXM1103936 + MNXM737787 → H2O + MNXM29 + MNXM1102150  (cytosol_10)
   Genes: HLX51_05155 or HLX51_10170

7568. MNXR188456_c10
   MNXM5 + MNXM1102150 → MNXM738702 + MNXM511  (cytosol_10)
   Genes: HLX51_10175

7569. MNXR188454_c10
   H2O + MNXM511 → MNXM1 + MNXM1102376  (cytosol_10)
   Genes: HLX51_10175 or HLX51_11575

7570. MNXR139056_c10
   MNXM3 + MNXM741173 + MNXM1102376 → MNXM1 + MNXM40333 + MNXM9 + MNXM33047  (cytosol_10)
   Genes: HLX51_12270

7571. MNXR173403_c10
   2 MNXM1 + H2O + MNXM1015 → MNXM732376 + MNXM13 + MNXM729302  (cytosol_10)
   Genes: HLX51_05820

7572. MNXR100024_c10
   MNXM3 + MNXM741173 + MNXM729302 → MNXM1 + MNXM40333 + MNXM9 + MNXM37  (cytosol_10)
   Genes: HLX51_08080 or HLX51_10820 or HLX51_10865

7573. MNXR96347_c10
   2 MNXM1 + H2O + MNXM802 → MNXM13 + MNXM729302 + MNXM144  (cytosol_10)
   Genes: HLX51_08490

7574. MNXR152952_c10
   2 MNXM1 + MNXM10 + MNXM144 → H2O + MNXM8 + MNXM736082  (cytosol_10)
   Genes: HLX51_02285 or HLX51_03970 or HLX51_04020 or HLX51_04390 or HLX51_05120 or HLX51_05640 or HLX51_05850 or HLX51_07650 or HLX51_08970 or HLX51_09130 or HLX51_10095 or HLX51_13265 or HLX51_13760 or HLX51_13905

7575. MNXR152952_c10_r
   H2O + MNXM8 + MNXM736082 → 2 MNXM1 + MNXM10 + MNXM144  (cytosol_10)
   Genes: HLX51_02285 or HLX51_03970 or HLX51_04020 or HLX51_04390 or HLX51_05120 or HLX51_05640 or HLX51_05850 or HLX51_07650 or HLX51_08970 or HLX51_09130 or HLX51_10095 or HLX51_13265 or HLX51_13760 or HLX51_13905

7576. MNXR100745_c10
   MNXM1 + MNXM10 + MNXM147794 → MNXM8 + MNXM147789  (cytosol_10)
   Genes: HLX51_03990 or HLX51_08195 or HLX51_10015

7577. MNXR105198_c10
   MNXM147789 → H2O + MNXM732308  (cytosol_10)
   Genes: HLX51_04005 or HLX51_05975 or HLX51_06330 or HLX51_08190

7578. MNXR162539_c10_r
   H2O + MNXM732308 → MNXM1092466  (cytosol_10)
   Genes: HLX51_08375

7579. MNXR162539_c10
   MNXM1092466 → H2O + MNXM732308  (cytosol_10)
   Genes: HLX51_08375

7580. MNXR105196_c10_r
   MNXM1105762 + MNXM732308 → MNXM1105936 + MNXM733470  (cytosol_10)

7581. MNXR155839_c10
   H2O + MNXM1105936 + MNXM1104802 → MNXM1105762 + MNXM729302 + MNXM916  (cytosol_10)
   Genes: HLX51_09450

7582. MNXR104253_c10
   MNXM1105762 + 2 MNXM146231 → 4 MNXM1 + MNXM1105936 + 2 MNXM726711 + 2 MNXM145924  (cytosol_10)

7583. MNXR192646_c10
   MNXM1105936 + MNXM1107192 → MNXM1105762 + MNXM46  (cytosol_10)
   Genes: HLX51_08685

7584. MNXR146494_c10
   MNXM1105762 + MNXM232 → MNXM1 + MNXM191 + MNXM1105937  (cytosol_10)
   Genes: HLX51_03830 or HLX51_03835

7585. MNXR192595_c10
   MNXM1 + MNXM1104451 + MNXM1105937 → MNXM13 + MNXM1105762 + MNXM1104270  (cytosol_10)
   Genes: HLX51_03995 or HLX51_08370 or HLX51_08410 or HLX51_08995 or HLX51_09300 or HLX51_10030 or HLX51_11200 or HLX51_11335

7586. MNXR147976_c10_r
   H2O + MNXM1104270 → MNXM162788  (cytosol_10)
   Genes: HLX51_08190 or HLX51_08375

7587. MNXR147976_c10
   MNXM162788 → H2O + MNXM1104270  (cytosol_10)
   Genes: HLX51_08190 or HLX51_08375

7588. MNXR192634_c10_r
   MNXM1105762 + MNXM1104459 → MNXM1105936 + MNXM1104535  (cytosol_10)

7589. MNXR192634_c10
   MNXM1105936 + MNXM1104535 → MNXM1105762 + MNXM1104459  (cytosol_10)

7590. MNXR195395_c10
   MNXM3 + MNXM60 + MNXM1104459 → MNXM1 + MNXM40333 + MNXM9 + MNXM1137668  (cytosol_10)
   Genes: HLX51_11205 and HLX51_11210

7591. MNXR195397_c10
   H2O + MNXM1137668 → MNXM1104235  (cytosol_10)

7592. MNXR145221_c10
   2 MNXM1 + 2 MNXM738702 + MNXM1104235 → 2 MNXM5 + MNXM727276 + MNXM1105057  (cytosol_10)
   Genes: HLX51_03425

7593. MNXR145601_c10
   MNXM3 + MNXM1105057 → MNXM1 + MNXM40333 + MNXM738283  (cytosol_10)
   Genes: HLX51_03405

7594. MNXR96483_c10
   MNXM1 + 2 H2O + MNXM1243 → MNXM60 + MNXM729302 + MNXM118  (cytosol_10)
   Genes: HLX51_05825

7595. MNXR145008_c10
   MNXM3 + MNXM741173 + MNXM118 → MNXM1 + MNXM40333 + MNXM9 + MNXM731265  (cytosol_10)

7596. MNXR96880_c10
   2 MNXM1 + MNXM735438 + MNXM735625 → 2 H2O + 2 MNXM13 + MNXM351  (cytosol_10)
   Genes: HLX51_00185

7597. MNXR146109_c10
   1.5 MNXM735438 + MNXM351 → 3 H2O + MNXM1108136  (cytosol_10)
   Genes: HLX51_05680 or HLX51_07350

7598. MNXR99471_c10
   MNXM1108136 + MNXM726711 → 2 MNXM1 + MNXM249  (cytosol_10)
   Genes: HLX51_02295

7599. MNXR155392_c10
   MNXM1 + H2O + MNXM761 → MNXM729302 + MNXM158  (cytosol_10)
   Genes: HLX51_02580 or HLX51_04875

7600. MNXR188712_c10
   MNXM1104056 + MNXM158 → H2O + MNXM2276  (cytosol_10)
   Genes: HLX51_02530 or HLX51_10790

7601. MNXR188980_c10
   MNXM1104453 + MNXM158 → MNXM11 + MNXM1104823  (cytosol_10)
   Genes: HLX51_00075 or HLX51_02585

7602. MNXR188529_c10
   H2O + MNXM1104823 → MNXM9 + MNXM1103104  (cytosol_10)
   Genes: HLX51_10110

7603. MNXR190884_c10
   MNXM1103104 + MNXM286 → MNXM1 + MNXM735047 + MNXM1104823  (cytosol_10)
   Genes: HLX51_06245

7604. MNXR188974_c10
   MNXM3 + MNXM1104823 → MNXM40333 + MNXM1102128  (cytosol_10)
   Genes: HLX51_10580 or HLX51_10935 or (HLX51_10580 and HLX51_10935)

7605. MNXR188501_c10
   MNXM3 + MNXM1102128 → MNXM40333 + MNXM1101474  (cytosol_10)
   Genes: HLX51_12280

7606. MNXR152165_c10
   MNXM1 + MNXM1101474 + MNXM1106065 → MNXM11 + MNXM1104702  (cytosol_10)

7607. MNXR152267_c10
   MNXM1104702 + MNXM1105911 → MNXM1102128 + MNXM728861  (cytosol_10)
   Genes: HLX51_00365

7608. MNXR146332_c10
   MNXM741334 + MNXM1102128 → H2O + MNXM729076 + MNXM572  (cytosol_10)
   Genes: HLX51_01870 or HLX51_01880 or HLX51_06875 or HLX51_11610 or (HLX51_01870 and HLX51_01875)

7609. MNXR101938_c10
   MNXM3 + MNXM572 → MNXM40333 + MNXM452  (cytosol_10)
   Genes: HLX51_12280

7610. MNXR159751_c10
   MNXM40333 + MNXM1093420 → MNXM1 + MNXM738702 + MNXM728294 + MNXM9  (cytosol_10)
   Genes: HLX51_09855

7611. MNXR190856_c10
   MNXM1 + H2O + MNXM1104207 → MNXM729302 + MNXM1103104  (cytosol_10)
   Genes: HLX51_03815

7612. MNXR190906_c10
   MNXM1103104 + MNXM344 → MNXM1 + MNXM436 + MNXM1104823  (cytosol_10)
   Genes: HLX51_06245

7613. MNXR151527_c10_r
   MNXM1104823 + MNXM732171 → MNXM733032 + MNXM730303  (cytosol_10)
   Genes: HLX51_10730

7614. MNXR151527_c10
   MNXM733032 + MNXM730303 → MNXM1104823 + MNXM732171  (cytosol_10)
   Genes: HLX51_10730

7615. MNXR145902_c10_r
   MNXM1104823 + MNXM732762 → MNXM732168 + MNXM733032  (cytosol_10)
   Genes: HLX51_10730

7616. MNXR145902_c10
   MNXM732168 + MNXM733032 → MNXM1104823 + MNXM732762  (cytosol_10)
   Genes: HLX51_10730

7617. MNXR152763_c10_r
   MNXM1104823 + MNXM1101902 → MNXM1104529 + MNXM733032  (cytosol_10)
   Genes: HLX51_05690

7618. MNXR189886_c10
   H2O + MNXM1104529 → MNXM1 + MNXM1102128 + MNXM1105881  (cytosol_10)
   Genes: HLX51_14085

7619. MNXR146336_c10
   MNXM1102128 + MNXM741333 → H2O + MNXM572 + MNXM729075  (cytosol_10)
   Genes: HLX51_01870 or (HLX51_01870 and HLX51_01875)

7620. MNXR105160_c10_r
   MNXM40333 + MNXM572 → MNXM3 + MNXM234  (cytosol_10)
   Genes: HLX51_10580 or HLX51_10935

7621. MNXR188916_c10
   MNXM234 + MNXM1102150 → MNXM281 + MNXM257  (cytosol_10)
   Genes: HLX51_05250

7622. MNXR97804_c10
   MNXM3 + MNXM257 → MNXM40333 + MNXM152  (cytosol_10)
   Genes: HLX51_12035

7623. MNXR101937_c10
   MNXM3 + MNXM152 → MNXM40333 + MNXM394  (cytosol_10)
   Genes: HLX51_12280

7624. MNXR190948_c10
   MNXM1104207 + MNXM394 → MNXM1 + MNXM1103302 + MNXM152  (cytosol_10)
   Genes: HLX51_06245

7625. MNXR188531_c10
   H2O + MNXM1103302 → MNXM9 + MNXM1104207  (cytosol_10)
   Genes: HLX51_10110

7626. MNXR190860_c10
   MNXM3 + MNXM1104207 → MNXM1 + MNXM40333 + MNXM1103302  (cytosol_10)
   Genes: HLX51_06245

7627. MNXR190948_c10_r
   MNXM1 + MNXM1103302 + MNXM152 → MNXM1104207 + MNXM394  (cytosol_10)
   Genes: HLX51_06245

7628. MNXR190882_c10
   MNXM1104207 + MNXM286 → MNXM1 + MNXM1103302 + MNXM735047  (cytosol_10)
   Genes: HLX51_06245

7629. MNXR190904_c10_r
   MNXM1 + MNXM1103302 + MNXM436 → MNXM1104207 + MNXM344  (cytosol_10)
   Genes: HLX51_06245

7630. MNXR190894_c10
   MNXM1104207 + MNXM360 → MNXM1 + MNXM1103302 + MNXM411  (cytosol_10)
   Genes: HLX51_06245

7631. MNXR136258_c10_r
   MNXM1103302 + MNXM11396 → MNXM66 + MNXM8381  (cytosol_10)
   Genes: HLX51_11075 and HLX51_03895 and HLX51_08920

7632. MNXR99854_c10
   MNXM726234 + MNXM66 → MNXM740692 + MNXM1103432  (cytosol_10)
   Genes: HLX51_13980

7633. MNXR101141_c10
   H2O + MNXM1103432 → MNXM1 + MNXM402 + MNXM66  (cytosol_10)
   Genes: HLX51_00250

7634. MNXR190874_c10
   MNXM1 + MNXM529 → MNXM13 + MNXM1106164  (cytosol_10)
   Genes: HLX51_05655 or HLX51_07615

7635. MNXR188327_c10
   MNXM1 + MNXM1106164 → MNXM13 + MNXM943  (cytosol_10)
   Genes: HLX51_04990

7636. MNXR157559_c10
   MNXM3 + MNXM741173 + MNXM943 → MNXM1 + MNXM40333 + MNXM9 + MNXM1093024  (cytosol_10)

7637. MNXR157558_c10
   H2O + MNXM735438 + MNXM1093024 → MNXM729302 + MNXM732620 + MNXM1093035  (cytosol_10)
   Genes: HLX51_13280

7638. MNXR157557_c10
   H2O + MNXM8 + MNXM1093035 → 2 MNXM1 + MNXM10 + MNXM1093031  (cytosol_10)

7639. MNXR157556_c10
   H2O + MNXM1093031 → MNXM741173 + MNXM792  (cytosol_10)
   Genes: HLX51_08265

7640. MNXR140043_c10
   MNXM3 + MNXM741173 + MNXM722728 → MNXM1 + MNXM40333 + MNXM9 + MNXM281  (cytosol_10)
   Genes: HLX51_12270

7641. MNXR153302_c10
   MNXM1 + MNXM737414 + MNXM1103718 → MNXM11 + MNXM736328  (cytosol_10)
   Genes: HLX51_08910

7642. MNXR108458_c10_r
   MNXM1 + MNXM11 + MNXM92324 → MNXM1103553 + MNXM92760  (cytosol_10)
   Genes: HLX51_04820 or HLX51_08935

7643. MNXR97353_c10
   2 MNXM1103553 → 2 MNXM11 + MNXM148172  (cytosol_10)
   Genes: HLX51_03265 or HLX51_06095 or HLX51_07515 or HLX51_12065 or HLX51_12070

7644. MNXR153042_c10_r
   MNXM1 + MNXM11 + MNXM728294 + MNXM730168 → MNXM3 + MNXM1108206 + MNXM90752  (cytosol_10)
   Genes: HLX51_14650

7645. MNXR138060_c10
   MNXM3 + MNXM1108206 + MNXM732471 → MNXM1 + MNXM11 + MNXM728294 + MNXM722743  (cytosol_10)
   Genes: HLX51_09120

7646. MNXR145486_c10_r
   MNXM1 + MNXM11 + MNXM728294 + MNXM741246 → MNXM3 + MNXM1106164 + MNXM90881  (cytosol_10)
   Genes: HLX51_03485

7647. MNXR145486_c10
   MNXM3 + MNXM1106164 + MNXM90881 → MNXM1 + MNXM11 + MNXM728294 + MNXM741246  (cytosol_10)
   Genes: HLX51_03485

7648. MNXR136150_c10_r
   MNXM1 + MNXM11 + MNXM728294 + MNXM18743 → MNXM3 + MNXM727276 + MNXM8601  (cytosol_10)
   Genes: HLX51_04415 or HLX51_10635

7649. MNXR94763_c10
   MNXM3449 + MNXM3 + MNXM1107708 → MNXM11 + MNXM728294 + MNXM2150  (cytosol_10)
   Genes: HLX51_08915

7650. MNXR136151_c10_r
   MNXM1 + MNXM11 + MNXM728294 + MNXM16086 → MNXM3 + MNXM727276 + MNXM8600  (cytosol_10)
   Genes: HLX51_04415 or HLX51_10635

7651. MNXR94776_c10
   MNXM3 + MNXM236 + MNXM729358 → MNXM11 + MNXM728294 + MNXM737492  (cytosol_10)
   Genes: HLX51_08915

7652. MNXR136152_c10_r
   MNXM1 + MNXM11 + MNXM728294 + MNXM18744 → MNXM3 + MNXM727276 + MNXM8602  (cytosol_10)
   Genes: HLX51_04415 or HLX51_10635

7653. MNXR94777_c10
   MNXM3 + MNXM1107708 + MNXM3455 → MNXM11 + MNXM728294 + MNXM731815  (cytosol_10)
   Genes: HLX51_08915

7654. MNXR190476_c10_r
   MNXM11 + MNXM3196 → MNXM1104453 + MNXM1156  (cytosol_10)

7655. MNXR188137_c10
   H2O + MNXM37 + MNXM1104453 → MNXM11 + MNXM741173 + MNXM1104549  (cytosol_10)
   Genes: HLX51_06340

7656. MNXR146535_c10_r
   MNXM11 + MNXM5574 → MNXM1104453 + MNXM740930  (cytosol_10)

7657. MNXR145113_c10
   MNXM1104453 + MNXM733114 → MNXM11 + MNXM1101285  (cytosol_10)
   Genes: HLX51_02700

7658. MNXR188143_c10
   H2O + MNXM1101285 → MNXM9 + MNXM1103400  (cytosol_10)
   Genes: HLX51_10110

7659. MNXR145632_c10
   MNXM9 + MNXM1104039 → MNXM1106065 + MNXM1104617  (cytosol_10)

7660. MNXR188421_c10
   H2O + MNXM1104617 → MNXM1137670 + MNXM1104527  (cytosol_10)

7661. MNXR183534_c10
   H2O + MNXM1104527 → MNXM1137670 + MNXM1106000  (cytosol_10)

7662. MNXR187724_c10
   MNXM9 + MNXM1106000 → H2O + MNXM1104316  (cytosol_10)
   Genes: HLX51_07235

7663. MNXR191970_c10
   H2O + MNXM1104316 → MNXM1105858 + MNXM1137670  (cytosol_10)

7664. MNXR192434_c10
   MNXM5 + MNXM1105858 → MNXM1 + MNXM738702 + MNXM1104491  (cytosol_10)

7665. MNXR188641_c10
   H2O + MNXM1104491 → MNXM1 + MNXM734080  (cytosol_10)
   Genes: HLX51_14885

7666. MNXR153304_c10
   MNXM1 + MNXM90512 + MNXM1103718 → MNXM11 + MNXM736325  (cytosol_10)
   Genes: HLX51_08910

7667. MNXR102591_c10
   MNXM66 + MNXM736325 → MNXM1 + MNXM1103302 + MNXM5271  (cytosol_10)

7668. MNXR136259_c10_r
   MNXM1103302 + MNXM11360 → MNXM66 + MNXM8378  (cytosol_10)
   Genes: HLX51_11075 and HLX51_03895 and HLX51_08920

7669. MNXR99856_c10
   MNXM162426 + MNXM66 → MNXM740692 + MNXM91053  (cytosol_10)
   Genes: HLX51_13980

7670. MNXR95143_c10
   MNXM3 + MNXM1107900 + MNXM740692 → MNXM11 + MNXM728294 + MNXM89949  (cytosol_10)
   Genes: HLX51_08915 or HLX51_13980

7671. MNXR95450_c10
   MNXM3 + MNXM728294 → 2 MNXM40333  (cytosol_10)
   Genes: HLX51_13120

7672. MNXR95897_c10
   MNXM40333 + MNXM1499 → MNXM3 + MNXM1094052  (cytosol_10)
   Genes: HLX51_07720

7673. MNXR190517_c10
   MNXM3 + MNXM727276 + MNXM1094052 → MNXM40333 + MNXM9 + MNXM1106156  (cytosol_10)
   Genes: HLX51_12960

7674. MNXR188686_c10
   MNXM3 + MNXM60 + MNXM1106156 → MNXM1 + MNXM40333 + MNXM9 + MNXM1107904  (cytosol_10)
   Genes: HLX51_04165 and HLX51_04185

7675. MNXR191992_c10
   MNXM1 + MNXM1107904 → MNXM13 + MNXM1106156  (cytosol_10)

7676. MNXR189818_c10
   MNXM1105936 + MNXM1106156 → MNXM1105762 + MNXM1104673  (cytosol_10)
   Genes: HLX51_05850

7677. rxn90029_c10
   MNXM10 + MNXM1104673 → MNXM8 + MNXM1106156  (cytosol_10)
   Genes: HLX51_11200 or HLX51_11335

7678. MNXR188623_c10
   MNXM9 + MNXM1106156 → MNXM727276 + MNXM1499  (cytosol_10)
   Genes: HLX51_07715

7679. MNXR190557_c10
   H2O + MNXM727276 → 2 MNXM1 + MNXM1103458 + MNXM373  (cytosol_10)
   Genes: HLX51_06425

7680. MNXR188613_c10
   2 MNXM1 + MNXM1103458 + MNXM58 → H2O + MNXM1104555  (cytosol_10)

7681. MNXR190738_c10
   H2O + MNXM1104555 → MNXM9 + MNXM1103086  (cytosol_10)

7682. MNXR152999_c10
   MNXM741334 + MNXM1103086 → 2 MNXM1 + MNXM728294 + MNXM726339 + MNXM729076  (cytosol_10)
   Genes: HLX51_06875

7683. MNXR190200_c10
   MNXM1 + MNXM731668 + MNXM1103718 → MNXM11 + MNXM1104403  (cytosol_10)
   Genes: HLX51_08910 or HLX51_10945

7684. MNXR145988_c10
   MNXM66 + MNXM1104403 → MNXM1 + MNXM1103302 + MNXM734044  (cytosol_10)
   Genes: HLX51_03895 or HLX51_11075

7685. MNXR145989_c10_r
   MNXM1103302 + MNXM734046 → MNXM66 + MNXM734067  (cytosol_10)
   Genes: HLX51_11075 and HLX51_03895 and HLX51_08920

7686. MNXR99859_c10
   MNXM89949 + MNXM66 → MNXM740692 + MNXM91047  (cytosol_10)
   Genes: HLX51_13980

7687. MNXR145554_c10
   MNXM740692 + MNXM1106093 → MNXM727276 + MNXM731937  (cytosol_10)
   Genes: HLX51_13970 or HLX51_13980

7688. MNXR154381_c10
   MNXM3 + MNXM727276 + MNXM1092438 → MNXM11 + MNXM728294 + MNXM4928  (cytosol_10)
   Genes: HLX51_09190

7689. MNXR162536_c10
   MNXM4928 → H2O + MNXM1104631  (cytosol_10)
   Genes: HLX51_08375

7690. MNXR153436_c10_r
   H2O + MNXM1104631 → MNXM1104681  (cytosol_10)
   Genes: HLX51_04005 or HLX51_05975 or HLX51_06330 or HLX51_08190

7691. MNXR153436_c10
   MNXM1104681 → H2O + MNXM1104631  (cytosol_10)
   Genes: HLX51_04005 or HLX51_05975 or HLX51_06330 or HLX51_08190

7692. MNXR162536_c10_r
   H2O + MNXM1104631 → MNXM4928  (cytosol_10)
   Genes: HLX51_08375

7693. MNXR162543_c10
   H2O + MNXM4928 → MNXM1 + MNXM727276 + MNXM1092438  (cytosol_10)

7694. MNXR153308_c10
   MNXM1 + MNXM90510 + MNXM1103718 → MNXM11 + MNXM736316  (cytosol_10)
   Genes: HLX51_08910

7695. MNXR145990_c10
   MNXM66 + MNXM736316 → MNXM1 + MNXM1103302 + MNXM739994  (cytosol_10)

7696. MNXR135940_c10_r
   MNXM1103302 + MNXM5269 → MNXM66 + MNXM736321  (cytosol_10)
   Genes: HLX51_11075 and HLX51_03895 and HLX51_08920

7697. MNXR99894_c10
   H2O + MNXM66 → MNXM9 + MNXM89612  (cytosol_10)
   Genes: HLX51_10520

7698. MNXR135083_c10
   MNXM89612 + 3 MNXM729261 → 3 MNXM1 + 3 MNXM727276 + MNXM732994  (cytosol_10)
   Genes: HLX51_05870

7699. MNXR153310_c10
   MNXM1 + MNXM737489 + MNXM1103718 → MNXM11 + MNXM736453  (cytosol_10)
   Genes: HLX51_08910

7700. MNXR153154_c10
   H2O + MNXM736453 → 2 MNXM1 + MNXM1103302 + MNXM737489  (cytosol_10)

7701. MNXR136260_c10_r
   MNXM1103302 + MNXM11394 → MNXM66 + MNXM8380  (cytosol_10)
   Genes: HLX51_11075 and HLX51_03895 and HLX51_08920

7702. MNXR102590_c10
   MNXM66 + MNXM736328 → MNXM1 + MNXM1103302 + MNXM5272  (cytosol_10)

7703. MNXR145993_c10_r
   MNXM1103302 + MNXM739999 → MNXM66 + MNXM736454  (cytosol_10)
   Genes: HLX51_11075 and HLX51_03895 and HLX51_08920

7704. MNXR136258_c10
   MNXM66 + MNXM8381 → MNXM1103302 + MNXM11396  (cytosol_10)
   Genes: HLX51_11075 and HLX51_03895 and HLX51_08920

7705. MNXR135939_c10_r
   MNXM1103302 + MNXM5271 → MNXM66 + MNXM736327  (cytosol_10)
   Genes: HLX51_11075 and HLX51_03895 and HLX51_08920

7706. MNXR136259_c10
   MNXM66 + MNXM8378 → MNXM1103302 + MNXM11360  (cytosol_10)
   Genes: HLX51_11075 and HLX51_03895 and HLX51_08920

7707. MNXR136256_c10_r
   MNXM1103302 + MNXM11358 → MNXM66 + MNXM8377  (cytosol_10)
   Genes: HLX51_11075 and HLX51_03895 and HLX51_08920

7708. MNXR145989_c10
   MNXM66 + MNXM734067 → MNXM1103302 + MNXM734046  (cytosol_10)
   Genes: HLX51_11075 and HLX51_03895 and HLX51_08920

7709. MNXR135938_c10_r
   MNXM1103302 + MNXM5272 → MNXM66 + MNXM736330  (cytosol_10)
   Genes: HLX51_11075 and HLX51_03895 and HLX51_08920

7710. MNXR135940_c10
   MNXM66 + MNXM736321 → MNXM1103302 + MNXM5269  (cytosol_10)
   Genes: HLX51_11075 and HLX51_03895 and HLX51_08920

7711. MNXR136255_c10_r
   MNXM1103302 + MNXM11392 → MNXM66 + MNXM8379  (cytosol_10)
   Genes: HLX51_11075 and HLX51_03895 and HLX51_08920

7712. MNXR136260_c10
   MNXM66 + MNXM8380 → MNXM1103302 + MNXM11394  (cytosol_10)
   Genes: HLX51_11075 and HLX51_03895 and HLX51_08920

7713. MNXR136257_c10_r
   MNXM1103302 + MNXM11398 → MNXM66 + MNXM8382  (cytosol_10)
   Genes: HLX51_11075 and HLX51_03895 and HLX51_08920

7714. MNXR135825_c10
   MNXM66 + MNXM726235 → MNXM1103432 + MNXM740696  (cytosol_10)
   Genes: HLX51_13980

7715. MNXR152849_c10
   MNXM1104266 + MNXM740696 → MNXM727276 + MNXM727677  (cytosol_10)
   Genes: HLX51_03375 or HLX51_03980 or HLX51_06325 or HLX51_08350 or HLX51_08415 or HLX51_09190 or HLX51_11220 or HLX51_13975

7716. MNXR154382_c10
   MNXM3 + MNXM727276 + MNXM1092430 → MNXM11 + MNXM728294 + MNXM1092429  (cytosol_10)
   Genes: HLX51_09190

7717. MNXR162534_c10
   MNXM1092429 → H2O + MNXM1092831  (cytosol_10)
   Genes: HLX51_08375

7718. MNXR156112_c10_r
   H2O + MNXM1092831 → MNXM1091781  (cytosol_10)
   Genes: HLX51_04005

7719. MNXR156112_c10
   MNXM1091781 → H2O + MNXM1092831  (cytosol_10)
   Genes: HLX51_04005

7720. MNXR162534_c10_r
   H2O + MNXM1092831 → MNXM1092429  (cytosol_10)
   Genes: HLX51_08375

7721. MNXR162558_c10
   H2O + MNXM1092429 → MNXM1 + MNXM727276 + MNXM1092430  (cytosol_10)

7722. MNXR153312_c10
   MNXM1 + MNXM90511 + MNXM1103718 → MNXM11 + MNXM736319  (cytosol_10)
   Genes: HLX51_08910

7723. MNXR153156_c10
   H2O + MNXM736319 → 2 MNXM1 + MNXM1103302 + MNXM90511  (cytosol_10)

7724. MNXR188649_c10_r
   MNXM1103302 + MNXM5266 → MNXM66 + MNXM4507  (cytosol_10)
   Genes: HLX51_11075 and HLX51_03895 and HLX51_08920

7725. MNXR188649_c10
   MNXM66 + MNXM4507 → MNXM1103302 + MNXM5266  (cytosol_10)
   Genes: HLX51_11075 and HLX51_03895 and HLX51_08920

7726. MNXR145991_c10_r
   MNXM1103302 + MNXM739996 → MNXM66 + MNXM736318  (cytosol_10)
   Genes: HLX51_11075 and HLX51_03895 and HLX51_08920

7727. MNXR145993_c10
   MNXM66 + MNXM736454 → MNXM1103302 + MNXM739999  (cytosol_10)
   Genes: HLX51_11075 and HLX51_03895 and HLX51_08920

7728. MNXR135939_c10
   MNXM66 + MNXM736327 → MNXM1103302 + MNXM5271  (cytosol_10)
   Genes: HLX51_11075 and HLX51_03895 and HLX51_08920